AGORA2 Enterococcus faecium UAA430: Fructose and mannose metabolism
Organism: Enterococcus faecium UAA430
12 reactions and 11 genes.

- D-Fructose 1-phosphate ⇌ Dihydroxyacetone phosphate + D-Glyceraldehyde in the cytosol. D-Fructose 1-Phosphate D-Glyceraldehyde-3-Phosphate-Lyase (EC 4.1.2.13), encoded by UIW_RS04755 or UIW_RS06830.
- L-Rhamnulose 1-phosphate ⇌ Dihydroxyacetone phosphate + (S)-lactaldehyde in the cytosol. Rhamnulose-1-phosphate aldolase (EC 4.1.2.19), encoded by UIW_RS04340.
- ATP + D-Mannose → ADP + H+ + D-Mannose 6-phosphate in the cytosol. Hexokinase (D-Mannose:ATP) (EC 2.7.1.1, 2.7.1.7), no gene assigned.
- D-Mannose 6-phosphate ⇌ D-Fructose 6-phosphate in the cytosol. Mannose-6-Phosphate Isomerase (EC 5.3.1.8), encoded by UIW_RS15180.
- D-Fructose 6-phosphate + phosphate → Acetyl phosphate + D-Erythrose 4-phosphate + H2O in the cytosol. D-Fructose-6-phosphate D-erythrose-4-phosphate-lyase (EC 4.1.2.22), encoded by UIW_RS08780.
- D-Mannitol 1-phosphate + NAD+ ⇌ D-Fructose 6-phosphate + H+ + NADH in the cytosol. mannitol-1-phosphate 5-dehydrogenase (EC 1.1.1.17), encoded by UIW_RS15140.
- NAD+ + D-Sorbitol 6-phosphate ⇌ D-Fructose 6-phosphate + H+ + NADH in the cytosol. sorbitol-6-phosphate dehydrogenase (EC 1.1.1.140), encoded by UIW_RS09385.
- D-Mannose 1-phosphate ⇌ D-Mannose 6-phosphate in the cytosol. Phosphomannomutase (EC 5.4.2.8), encoded by UIW_RS14470.
- ATP + D-Fructose → ADP + D-Fructose 6-phosphate + H+ in the cytosol. Hexokinase (D-Fructose:ATP) (EC 2.7.1.1, 2.7.1.4), no gene assigned.
- H2O + mannotriose (beta-1,4) ⇌ D-Galactose + Melibiose in the cytosol. Alpha-galactosidase (EC 3.2.1.22), encoded by UIW_RS09095.
- L-Rhamnose ⇌ L-Rhamnulose in the cytosol. L-rhamnose isomerase (EC 5.3.1.14), encoded by UIW_RS04335.
- ATP + L-Rhamnulose → ADP + H+ + L-Rhamnulose 1-phosphate in the cytosol. rhamnulokinase (EC 2.7.1.5), encoded by UIW_RS04330.

Genes: UIW_RS08780, UIW_RS04755, UIW_RS06830, UIW_RS15140, UIW_RS15180, UIW_RS09095, UIW_RS14470, UIW_RS04335, UIW_RS04330, UIW_RS04340, UIW_RS09385